Cardiolipin Biosynthesis CL(i-13:0/19:0/i-19:0/i-20:0) (PW247371)

Organism: Homo sapiens
Category: Metabolic

Description
Cardiolipin (CL) is an important component of the inner mitochondrial membrane where it constitutes about 20% of the total lipid composition. It is essential for the optimal function of numerous enzymes that are involved in mitochondrial energy metabolism (Wikipedia). Cardiolipin biosynthesis occurs mainly in the mitochondria, but there also exists an alternative synthesis route for CDP-diacylglycerol that takes place in the endoplasmic reticulum. This second route may supplement this pathway. All membrane-localized enzymes are coloured dark green in the image. First, dihydroxyacetone phosphate (or glycerone phosphate) from glycolysis is used by the cytosolic enzyme glycerol-3-phosphate dehydrogenase [NAD(+)] to synthesize sn-glycerol 3-phosphate. Second, the mitochondrial outer membrane enzyme glycerol-3-phosphate acyltransferase esterifies an acyl-group to the sn-1 position of sn-glycerol 3-phosphate to form 1-acyl-sn-glycerol 3-phosphate (lysophosphatidic acid or LPA). Third, the enzyme 1-acyl-sn-glycerol-3-phosphate acyltransferase converts LPA into phosphatidic acid (PA or 1,2-diacyl-sn-glycerol 3-phosphate) by esterifying an acyl-group to the sn-2 position of the glycerol backbone. PA is then transferred to the inner mitochondrial membrane to continue cardiolipin synthesis. Fourth, magnesium-dependent phosphatidate cytidylyltransferase catalyzes the conversion of PA into CDP-diacylglycerol. Fifth, CDP-diacylglycerol--glycerol-3-phosphate 3-phosphatidyltransferase synthesizes phosphatidylglycerophosphate (PGP). Sixth, phosphatidylglycerophosphatase and protein-tyrosine phosphatase dephosphorylates PGP to form phosphatidylglycerol (PG). Last, cardiolipin synthase catalyzes the synthesis of cardiolipin by transferring a phosphatidyl group from a second CDP-diacylglycerol to PG. It requires a divalent metal cation cofactor.

Proteins
Glycerol-3-phosphate dehydrogenase [NAD(+)], cytoplasmic (GPD1, P21695); 1-Acyl-sn-glycerol-3-phosphate acyltransferase epsilon (AGPAT5, Q9NUQ2); Phosphatidate cytidylyltransferase 2 (CDS2, O95674); CDP-diacylglycerol--glycerol-3-phosphate 3-phosphatidyltransferase, mitochondrial (PGS1, Q32NB8); Phosphatidylglycerophosphatase and protein-tyrosine phosphatase 1 (PTPMT1, Q8WUK0); Cardiolipin synthase (CRLS1, Q9UJA2); Glycerol-3-phosphate acyltransferase

Genes in the diagram
GPAM

Metabolites
CDP-DG(i-19:0/i-20:0); Coenzyme A; Cytidine monophosphate; Cytidine triphosphate; Dihydroxyacetone phosphate; Glycerol 3-phosphate; Hydrogen Ion; Isotridecanoyl-CoA; LysoPA(i-13:0/0:0); NAD; NADH; Nonadecanoyl-CoA; PG(16:0/16:0); Phosphate; Pyrophosphate; Water

Reactions among these elements
1. Dihydroxyacetone phosphate + NADH => Glycerol 3-phosphate + NAD; catalyst: Glycerol-3-phosphate dehydrogenase [NAD(+)], cytoplasmic (GPD1)
2. Isotridecanoyl-CoA + Glycerol 3-phosphate => Coenzyme A + LysoPA(i-13:0/0:0); catalyst: Glycerol-3-phosphate acyltransferase (GPAM)

References
PMID 16678169, PMID 21173190, PMID 22409430, PMID 18238778, PMID 16460752